AGORA2 Streptococcus parasanguinis ATCC 15912: Fructose and mannose metabolism
Organism: Streptococcus parasanguinis ATCC 15912
15 reactions and 19 genes.

reaction | equation | compartment | EC | gene rule | PMID
ATP:erythritol 4-phosphotransferase | ATP + Erythritol <=> ADP + D-Erythritol 4-phosphate | cytosol | - | glpK or glpK | -
Fructose-2, 6-Bisphosphate 2-Phosphatase | beta-D-fructofuranose 2,6-bisphosphate(4-) + Water => D-Fructose 6-phosphate + hydrogenphosphate | cytosol | 3.1.3.46 | HMPREF0833_RS05625 or HMPREF0833_RS05625 | -
ADP:D-fructose-6-phosphate 1-phosphotransferase | ADP + D-Fructose 6-phosphate <=> AMP + D-Fructose 1,6-bisphosphate + proton | cytosol | - | HMPREF0833_RS05255 | -
D-Fructose-6-phosphate D-erythrose-4-phosphate-lyase | D-Fructose 6-phosphate + hydrogenphosphate => Acetyl phosphate + D-Erythrose 4-phosphate + Water | cytosol | 4.1.2.22 | HMPREF0833_RS05630 | -
Mannose-6-Phosphate Isomerase | D-Mannose 6-phosphate <=> D-Fructose 6-phosphate | cytosol | 5.3.1.8 | manA or manA | -
Fucokinase | ATP + L-fucose => ADP + L-Fucose 1-phosphate + proton | cytosol | 2.7.1.52 | pfkB or pfkB | -
Alpha-galactosidase (EC 3.2.1.22) | Water + mannotriose (beta-1,4) <=> D-Galactose + Melibiose | cytosol | 3.2.1.22 | HMPREF0833_RS03750 or HMPREF0833_RS03725 or HMPREF0833_RS03750 or HMPREF0833_RS03725 | -
L-rhamnose isomerase | L-Rhamnose <=> L-Rhamnulose | cytosol | 5.3.1.14 | (rhaA or rhaA) or (rhaA or rhaA) | -
Rhamnulose-1-phosphate aldolase | L-Rhamnulose 1-phosphate <=> Dihydroxyacetone phosphate + (S)-lactaldehyde | cytosol | 4.1.2.19 | (rhaD or rhaD) or HMPREF0833_RS05630 | -
D-Fructose 1-Phosphate D-Glyceraldehyde-3-Phosphate-Lyase | D-Fructose 1-phosphate <=> Dihydroxyacetone phosphate + D-Glyceraldehyde | cytosol | 4.1.2.13 | HMPREF0833_RS09465 | -
Triokinase | ATP + D-Glyceraldehyde => ADP + Glyceraldehyde 3-phosphate + proton | cytosol | 2.7.1.28 | HMPREF0833_RS04945 or HMPREF0833_RS08830 or HMPREF0833_RS00120 or HMPREF0833_RS04155 or HMPREF0833_RS04155 | -
salicylaldehyde:NAD+ oxidoreductase | Water + Nicotinamide adenine dinucleotide + Salicylaldehyde <=> 2 proton + Nicotinamide adenine dinucleotide - reduced + Salicylic acid, o-Hydroxybenzoic acid | cytosol | - | HMPREF0833_RS02680 or HMPREF0833_RS02680 | -
xylose isomerase | D-glucose <=> D-Fructose | cytosol | 5.3.1.5 | HMPREF0833_RS06580 or HMPREF0833_RS06580 | -
Hexokinase (D-Fructose:ATP) | ATP + D-Fructose => ADP + D-Fructose 6-phosphate + proton | cytosol | 2.7.1.1, 2.7.1.4 | scrK or scrK | -
Ketohexokinase | ATP + D-Fructose => ADP + D-Fructose 1-phosphate + proton | cytosol | 2.7.1.3 | coaA | -

Genes: HMPREF0833_RS05255, glpK, HMPREF0833_RS05630, HMPREF0833_RS09465, HMPREF0833_RS05625, pfkB, scrK, coaA, manA, HMPREF0833_RS03750, HMPREF0833_RS03725, rhaA, rhaD, HMPREF0833_RS02680, HMPREF0833_RS04945, HMPREF0833_RS08830, HMPREF0833_RS00120, HMPREF0833_RS04155, HMPREF0833_RS06580